Cardiolipin Biosynthesis CL(22:6(4Z,7Z,10Z,13Z,16Z,19Z)/16:1(9Z)/22:6(4Z,7Z,10Z,13Z,16Z,19Z)/20:4(5Z,8Z,11Z,14Z)) (SMP0072589, PW073605)

Organism: Mus musculus
Category: Metabolic

Summary:
Cardiolipin (CL) is an important component of the inner mitochondrial membrane where it constitutes about 20% of the total lipid composition. It is essential for the optimal function of numerous enzymes that are involved in mitochondrial energy metabolism (Wikipedia). Cardiolipin biosynthesis occurs mainly in the mitochondria, but there also exists an alternative synthesis route for CDP-diacylglycerol that takes place in the endoplasmic reticulum. This second route may supplement this pathway. All membrane-localized enzymes are coloured dark green in the image. First, dihydroxyacetone phosphate (or glycerone phosphate) from glycolysis is used by the cytosolic enzyme glycerol-3-phosphate dehydrogenase [NAD(+)] to synthesize sn-glycerol 3-phosphate. Second, the mitochondrial outer membrane enzyme glycerol-3-phosphate acyltransferase esterifies an acyl-group to the sn-1 position of sn-glycerol 3-phosphate to form 1-acyl-sn-glycerol 3-phosphate (lysophosphatidic acid or LPA). Third, the enzyme 1-acyl-sn-glycerol-3-phosphate acyltransferase converts LPA into phosphatidic acid (PA or 1,2-diacyl-sn-glycerol 3-phosphate) by esterifying an acyl-group to the sn-2 position of the glycerol backbone. PA is then transferred to the inner mitochondrial membrane to continue cardiolipin synthesis. Fourth, magnesium-dependent phosphatidate cytidylyltransferase catalyzes the conversion of PA into CDP-diacylglycerol. Fifth, CDP-diacylglycerol--glycerol-3-phosphate 3-phosphatidyltransferase synthesizes phosphatidylglycerophosphate (PGP). Sixth, phosphatidylglycerophosphatase and protein-tyrosine phosphatase dephosphorylates PGP to form phosphatidylglycerol (PG). Last, cardiolipin synthase catalyzes the synthesis of cardiolipin by transferring a phosphatidyl group from a second CDP-diacylglycerol to PG. It requires a divalent metal cation cofactor.

Proteins:
Glycerol-3-phosphate acyltransferase 1, mitochondrial (Gpam, Q61586); Phosphatidylglycerophosphatase and protein-tyrosine phosphatase 1 (Ptpmt1, Q66GT5); CDP-diacylglycerol--glycerol-3-phosphate 3-phosphatidyltransferase, mitochondrial (Pgs1, Q8BHF7); Phosphatidate cytidylyltransferase 2 (Cds2, Q99L43); 1-acyl-sn-glycerol-3-phosphate acyltransferase epsilon (Agpat5, Q9D1E8); Cardiolipin synthase (CMP-forming) (Crls1, Q80ZM8); Glycerol-3-phosphate dehydrogenase [NAD(+)], cytoplasmic (Gpd1, P13707)

Metabolites:
CDP-DG(22:6(4Z,7Z,10Z,13Z,16Z,19Z)/16:1(9Z)); CDP-DG(22:6(4Z,7Z,10Z,13Z,16Z,19Z)/20:4(5Z,8Z,11Z,14Z)); CL(22:6(4Z,7Z,10Z,13Z,16Z,19Z)/16:1(9Z)/22:6(4Z,7Z,10Z,13Z,16Z,19Z)/20:4(5Z,8Z,11Z,14Z)); Coenzyme A; Cytidine monophosphate; Cytidine triphosphate; Dihydroxyacetone phosphate; Docosahexaenoyl-CoA; Glycerol 3-phosphate; Hydrogen Ion; LPA(22:6(4Z,7Z,10Z,13Z,16Z,19Z)/0:0); NAD; NADH; PA(22:6(4Z,7Z,10Z,13Z,16Z,19Z)/16:1(9Z)); PG(22:6(4Z,7Z,10Z,13Z,16Z,19Z)/16:1(9Z)); PGP(22:6(4Z,7Z,10Z,13Z,16Z,19Z)/16:1(9Z)); Palmitoleyl-CoA; Phosphate; Pyrophosphate; Water

Reactions and transport:
1. NADH + Dihydroxyacetone phosphate + Hydrogen Ion => NAD + Glycerol 3-phosphate; catalysed by Glycerol-3-phosphate dehydrogenase [NAD(+)], cytoplasmic (Gpd1)
2. Docosahexaenoyl-CoA + Glycerol 3-phosphate => Coenzyme A + LPA(22:6(4Z,7Z,10Z,13Z,16Z,19Z)/0:0); catalysed by Glycerol-3-phosphate acyltransferase 1, mitochondrial (Gpam)
3. LPA(22:6(4Z,7Z,10Z,13Z,16Z,19Z)/0:0) + Palmitoleyl-CoA => Coenzyme A + PA(22:6(4Z,7Z,10Z,13Z,16Z,19Z)/16:1(9Z)); catalysed by 1-acyl-sn-glycerol-3-phosphate acyltransferase epsilon (Agpat5)
4. Transport: PA(22:6(4Z,7Z,10Z,13Z,16Z,19Z)/16:1(9Z)) [Mitochondrial Outer Membrane] => PA(22:6(4Z,7Z,10Z,13Z,16Z,19Z)/16:1(9Z)) [Mitochondrial Inner Membrane]
5. Cytidine triphosphate + PA(22:6(4Z,7Z,10Z,13Z,16Z,19Z)/16:1(9Z)) => Pyrophosphate + CDP-DG(22:6(4Z,7Z,10Z,13Z,16Z,19Z)/16:1(9Z)); catalysed by Phosphatidate cytidylyltransferase 2 (Cds2); EC 2.7.7.41
6. Glycerol 3-phosphate + CDP-DG(22:6(4Z,7Z,10Z,13Z,16Z,19Z)/16:1(9Z)) => Cytidine monophosphate + PGP(22:6(4Z,7Z,10Z,13Z,16Z,19Z)/16:1(9Z)); catalysed by CDP-diacylglycerol--glycerol-3-phosphate 3-phosphatidyltransferase, mitochondrial (Pgs1); EC 2.7.8.5
7. PGP(22:6(4Z,7Z,10Z,13Z,16Z,19Z)/16:1(9Z)) + Water => PG(22:6(4Z,7Z,10Z,13Z,16Z,19Z)/16:1(9Z)) + Phosphate; catalysed by Phosphatidylglycerophosphatase and protein-tyrosine phosphatase 1 (Ptpmt1)
8. PG(22:6(4Z,7Z,10Z,13Z,16Z,19Z)/16:1(9Z)) + CDP-DG(22:6(4Z,7Z,10Z,13Z,16Z,19Z)/20:4(5Z,8Z,11Z,14Z)) => Cytidine monophosphate + CL(22:6(4Z,7Z,10Z,13Z,16Z,19Z)/16:1(9Z)/22:6(4Z,7Z,10Z,13Z,16Z,19Z)/20:4(5Z,8Z,11Z,14Z)); catalysed by Cardiolipin synthase (CMP-forming) (Crls1)

Linked pathways:
Glycolysis via Dihydroxyacetone phosphate